One subsystem of bigg_universe (cdanielmachado/carveme), a genome-scale metabolic model of an organism or community that the file does not name: 5 reactions.
The model file names no subsystems; reactions are grouped by the subsystem or pathway that their identifiers have in BiGG, VMH, KEGG or MetaCyc, so a group may be only a fragment of its pathway.

1. Pyruvate dehydrogenase (lipoamide), mitochondrial irreversible, EC 1.2.4.1, 2.2.1.6, 4.1.1.1
   H+ + Pyruvate + Thiamine diphosphate <=> 2-(alpha-Hydroxyethyl)thiamine diphosphate + CO2  (mitochondria)

2. Pyruvate dehydrogenase (dihydrolipoamide acetyltransferase), EC 2.3.1.12, 2.3.1.168
   S-Acetyldihydrolipoamide + CoA <=> Acetyl-CoA + Dihydrolipoamide  (mitochondria)

3. Pyruvate dehydrogenase (acetyl-transferring), EC 1.2.4.1, 2.2.1.6, 4.1.1.1
   H+ + Pyruvate + Thiamine diphosphate <=> 2-(alpha-Hydroxyethyl)thiamine diphosphate + CO2  (chloroplast)

4. Pyruvate dehydrogenase (lipoamide), chloroplast irreversible, EC 1.2.4.1
   2-(alpha-Hydroxyethyl)thiamine diphosphate + Lipoamide <=> S-Acetyldihydrolipoamide + Thiamine diphosphate  (chloroplast)

5. Pyruvate dehydrogenase (dihydrolipoamide acetyltransferase), chloroplast, EC 2.3.1.12, 2.3.1.168
   S-Acetyldihydrolipoamide + CoA <=> Acetyl-CoA + Dihydrolipoamide  (chloroplast)

Subsystem: Glycolysis / Gluconeogenesis;Alanine and aspartate metabolism